486.36 (emmamglass/PATHGENN): Selenocompound metabolism
Organism: Neisseria lactamica
5 reactions and 18 genes.
The model file names no subsystems; reactions are grouped by the subsystem or pathway that their identifiers have in BiGG, VMH, KEGG or MetaCyc, so a group may be only a fragment of its pathway.
Identifiers like met:M446_5479 are KEGG genes, often of other species, which seem to stand in for this genome's matching genes.

1. ATP:selenate adenylyltransferase, EC 2.7.7.4
   Selenate + ATP <-> Adenylylselenate + PPi  (cytosol)
   Genes: met:M446_5479 or pmob:HG718_01310 or taz:TREAZ_1731 or sno:Snov_3279 or trb:HB776_07385 or sen:SACE_1473 or rpa:RPA0753 or nme:NMB1154 or nmt:NMV_1236

2. Hydrogen selenide:NADP+ oxidoreductase, EC 1.8.1.-, 1.8.1.9
   Selenite + 3 NADPH + 4 H+ <-> Selenide + 3 H2O + 3 NADP  (cytosol)
   Genes: myv:G155_13275 or git:C6V83_10585 or ipo:Ilyop_2474 or nla:NLA_11590 or sali:L593_11230 or hdl:HALDL1_09755

3. methaneselenol:NADP+ oxidoreductase, EC 1.8.1.9
   Methylselenic acid + 2 NADPH + 3 H+ <-> Methaneselenol + 2 H2O + 2 NADP  (cytosol)
   Genes: myv:G155_13275 or git:C6V83_10585 or ipo:Ilyop_2474 or nla:NLA_11590 or sali:L593_11230 or hdl:HALDL1_09755

4. Selenocystathionine L-homocysteine-lyase (deaminating), EC 4.4.1.8
   Selenocystathionine + H2O <-> NH3 + Pyruvate + Selenohomocysteine  (cytosol)
   Genes: nla:NLA_14270

5. 5-methyltetrahydropteroyltri-L-glutamate:L-selenohomocysteine Se-methyltransferase, EC 2.1.1.13, 2.1.1.14
   Selenohomocysteine + 5-Methyltetrahydropteroyltri-L-glutamate <-> Selenomethionine + Tetrahydropteroyltri-L-glutamate  (cytosol)
   Genes: nmn:NMCC_0887 or daa:AKL17_2636

Genes: met:M446_5479, pmob:HG718_01310, taz:TREAZ_1731, sno:Snov_3279, trb:HB776_07385, sen:SACE_1473, rpa:RPA0753, nme:NMB1154, nmt:NMV_1236, myv:G155_13275, git:C6V83_10585, ipo:Ilyop_2474, nla:NLA_11590, sali:L593_11230, hdl:HALDL1_09755, nmn:NMCC_0887, daa:AKL17_2636, nla:NLA_14270